One subsystem of AGORA2 Providencia alcalifaciens PAL 1, a genome-scale metabolic model of Providencia alcalifaciens PAL 1, version 2.01: 12 reactions and 14 genes.
Reactions are grouped by the subsystem they have in other AGORA2 strains.

reaction | equation | compartment | EC | gene rule | PMID
3,4-Dihydroxy-2-butanone-4-phosphate synthase | D-ribulose 5-phosphate(2-) -> 3,4-dihydroxy-2-butanone 4-phosphate + Formate + H+ | cytoplasm | 4.1.99.12 | HMPREF1566_RS17505 | -
riboflavin synthase | 4-(1-D-Ribitylamino)-5-aminouracil + 3,4-dihydroxy-2-butanone 4-phosphate -> 6,7-Dimethyl-8-(1-D-ribityl)lumazine + 2 H2O + phosphate | cytoplasm | 2.5.1.9 | HMPREF1566_RS08235 | -
riboflavin synthase | 2 6,7-Dimethyl-8-(1-D-ribityl)lumazine -> 4-(1-D-Ribitylamino)-5-aminouracil + Riboflavin | cytoplasm | 2.5.1.9 | HMPREF1566_RS05570 | -
Riboflavin Kinase | ATP + Riboflavin -> ADP + FMN + H+ | cytoplasm | 2.7.1.26 | HMPREF1566_RS08045 | -
FMN Adenylyltransferase | ATP + FMN + H+ -> FAD + Diphosphate | cytoplasm | 2.7.7.2 | HMPREF1566_RS08045 | -
Ferroxidase | 4 Fe2+ + 4 H+ + O2 -> 4 Fe3+ + 2 H2O | cytoplasm | 1.16.3.1 | HMPREF1566_RS00210 | -
GTP cyclohydrolase II | GTP + 3 H2O -> 2,5-Diamino-6-hydroxy-4-(5-phosphoribosylamino)-pyrimidine + Formate + 2 H+ + Diphosphate | cytoplasm | 3.5.4.25 | HMPREF1566_RS03535 | -
diaminohydroxyphosphoribosylaminopyrimidine deaminase | 2,5-Diamino-6-hydroxy-4-(5-phosphoribosylamino)-pyrimidine + H2O + H+ -> 5-Amino-6-(5-phosphoribosylamino)uracil + Ammonium | cytoplasm | 3.5.4.26 | HMPREF1566_RS08230 | -
5-amino-6-(5-phosphoribosylamino)uracil reductase | 5-Amino-6-(5-phosphoribosylamino)uracil + H+ + NADPH -> 5-Amino-6-(5-phosphoribitylamino)uracil + NADP+ | cytoplasm | 1.1.1.193 | HMPREF1566_RS08230 | -
pyrimidine phosphatase | 5-Amino-6-(5-phosphoribitylamino)uracil + H2O -> 4-(1-D-Ribitylamino)-5-aminouracil + phosphate | cytoplasm | 3.1.3.- | HMPREF1566_RS00355 | -
GTP diphosphokinase | ATP + GTP -> AMP + Guanosine 3-diphosphate 5-triphosphate + H+ | cytoplasm | 2.7.6.5 | HMPREF1566_RS18780 or HMPREF1566_RS16160 | -
5-Nucleotidase (dTMP) | H2O + NMN -> phosphate + N-Ribosylnicotinamide | cytoplasm | 3.1.3.35, 3.1.3.5, 3.1.3.89 | HMPREF1566_RS02280 or HMPREF1566_RS18610 or HMPREF1566_RS07110 or HMPREF1566_RS19115 | -

Subsystem: Vitamin B2 metabolism